Beta-alanine metabolism in Homo sapiens
Subsystem of ecModel_batch (SysBioChalmers/EnzymeConstrained_humanModels), a genome-scale metabolic model of Homo sapiens. It holds 40 reactions and 19 genes.

1. (No1) (HMR_4078No1)
   H2O [cytosol] + O2 [cytosol] + spermine [cytosol] + 3.6792e-05 prot_Q9NWM0 [extracellular] → 3-amino-propanal [cytosol] + H2O2 [cytosol] + spermidine [cytosol]
   Genes: SMOX

2. (arm) (arm_HMR_4079)
   3-amino-propanal + H2O + NADP+ → pmet_HMR_4079  (cytosol)
   Genes: ALDH3A2 or ALDH2 or ALDH1B1 or ALDH9A1 or ALDH7A1

3. (No1) (HMR_4079No1)
   7.4873e-05 prot_P51648 [extracellular] + pmet_HMR_4079 [cytosol] → beta-alanine [cytosol] + 2 H+ [cytosol] + NADPH [cytosol]
   Genes: ALDH3A2

4. (No1) (HMR_4425No1)
   ATP [cytosol] + beta-alanine [cytosol] + histidine [cytosol] + 5.9577e-05 prot_A5YM72 [extracellular] → AMP [cytosol] + carnosine [cytosol] + H+ [cytosol] + PPi [cytosol]
   Genes: CARNS1

5. (arm) (arm_HMR_4427)
   carnosine + H2O → pmet_HMR_4427  (cytosol)
   Genes: CNDP2 or CNDP1

6. (No1) (HMR_4427No1)
   4.4803e-06 prot_Q96KP4 [extracellular] + pmet_HMR_4427 [cytosol] → beta-alanine [cytosol] + histidine [cytosol]
   Genes: CNDP2

7. (No2) (HMR_4427No2)
   2.0129e-06 prot_Q96KN2 [extracellular] + pmet_HMR_4427 [cytosol] → beta-alanine [cytosol] + histidine [cytosol]
   Genes: CNDP1

8. (No2) (HMR_4079No2)
   7.4873e-05 prot_P05091 [extracellular] + pmet_HMR_4079 [cytosol] → beta-alanine [cytosol] + 2 H+ [cytosol] + NADPH [cytosol]
   Genes: ALDH2

9. (No3) (HMR_4079No3)
   7.4873e-05 prot_P30837 [extracellular] + pmet_HMR_4079 [cytosol] → beta-alanine [cytosol] + 2 H+ [cytosol] + NADPH [cytosol]
   Genes: ALDH1B1

10. (No4) (HMR_4079No4)
   7.4873e-05 prot_P49189 [extracellular] + pmet_HMR_4079 [cytosol] → beta-alanine [cytosol] + 2 H+ [cytosol] + NADPH [cytosol]
   Genes: ALDH9A1

11. (No5) (HMR_4079No5)
   1.0064e-06 prot_P49419 [extracellular] + pmet_HMR_4079 [cytosol] → beta-alanine [cytosol] + 2 H+ [cytosol] + NADPH [cytosol]
   Genes: ALDH7A1

12. (arm) (arm_HMR_7993)
   3-amino-propanal + H2O + NAD+ → pmet_HMR_7993  (cytosol)
   Genes: ALDH3A2 or ALDH2 or ALDH1B1 or ALDH9A1 or ALDH7A1

13. (No1) (HMR_7993No1)
   7.9365e-05 prot_P51648 [extracellular] + pmet_HMR_7993 [cytosol] → beta-alanine [cytosol] + 2 H+ [cytosol] + NADH [cytosol]
   Genes: ALDH3A2

14. (No2) (HMR_7993No2)
   7.9365e-05 prot_P05091 [extracellular] + pmet_HMR_7993 [cytosol] → beta-alanine [cytosol] + 2 H+ [cytosol] + NADH [cytosol]
   Genes: ALDH2

15. (No3) (HMR_7993No3)
   7.9365e-05 prot_P30837 [extracellular] + pmet_HMR_7993 [cytosol] → beta-alanine [cytosol] + 2 H+ [cytosol] + NADH [cytosol]
   Genes: ALDH1B1

16. (No4) (HMR_7993No4)
   7.9365e-05 prot_P49189 [extracellular] + pmet_HMR_7993 [cytosol] → beta-alanine [cytosol] + 2 H+ [cytosol] + NADH [cytosol]
   Genes: ALDH9A1

17. (No5) (HMR_7993No5)
   7.9365e-05 prot_P49419 [extracellular] + pmet_HMR_7993 [cytosol] → beta-alanine [cytosol] + 2 H+ [cytosol] + NADH [cytosol]
   Genes: ALDH7A1

18. (arm) (arm_HMR_4174)
   aspartate + H+ → pmet_HMR_4174  (cytosol)
   Genes: GAD1 or GAD2

19. (No1) (HMR_4174No1)
   3.6075e-05 prot_Q99259 [extracellular] + pmet_HMR_4174 [cytosol] → beta-alanine [cytosol] + CO2 [cytosol]
   Genes: GAD1

20. (No2) (HMR_4174No2)
   3.6075e-05 prot_Q05329 [extracellular] + pmet_HMR_4174 [cytosol] → beta-alanine [cytosol] + CO2 [cytosol]
   Genes: GAD2

21. (No1) (HMR_4347No1)
   3-ureidopropionate [cytosol] + H+ [cytosol] + H2O [cytosol] + 0.0013694 prot_Q9UBR1 [extracellular] → beta-alanine [cytosol] + CO2 [cytosol] + NH3 [cytosol]
   Genes: UPB1

22. (No1) (HMR_4689No1)
   4-aminobutanal [cytosol] + H2O [cytosol] + NAD+ [cytosol] + 7.9365e-05 prot_P49189 [extracellular] → 4-aminobutyrate [cytosol] + 2 H+ [cytosol] + NADH [cytosol]
   Genes: ALDH9A1

23. (arm) (arm_HMR_7992)
   1,3-diaminopropane + H2O + O2 → pmet_HMR_7992  (cytosol)
   Genes: AOC1 or AOC3 or AOC2

24. (No1) (HMR_7992No1)
   9.5064e-09 prot_P19801 [extracellular] + pmet_HMR_7992 [cytosol] → 3-amino-propanal [cytosol] + H+ [cytosol] + H2O2 [cytosol] + NH3 [cytosol]
   Genes: AOC1

25. (No2) (HMR_7992No2)
   2.5253e-06 prot_Q16853 [extracellular] + pmet_HMR_7992 [cytosol] → 3-amino-propanal [cytosol] + H+ [cytosol] + H2O2 [cytosol] + NH3 [cytosol]
   Genes: AOC3

26. (No3) (HMR_7992No3)
   2.5253e-06 prot_O75106 [extracellular] + pmet_HMR_7992 [cytosol] → 3-amino-propanal [cytosol] + H+ [cytosol] + H2O2 [cytosol] + NH3 [cytosol]
   Genes: AOC2

27. 1, 3-Diaminopropane:Oxygen Oxidoreductase (Deaminating) (arm) (arm_13DAMPPOX)
   1,3-diaminopropane + H2O + O2 → pmet_13DAMPPOX  (cytosol)
   Genes: AOC1 or AOC3 or AOC2

28. 1, 3-Diaminopropane:Oxygen Oxidoreductase (Deaminating) (No1) (13DAMPPOXNo1)
   9.5064e-09 prot_P19801 [extracellular] + pmet_13DAMPPOX [cytosol] → 3-amino-propanal [cytosol] + H2O2 [cytosol] + NH4+ [cytosol]
   Genes: AOC1

29. 1, 3-Diaminopropane:Oxygen Oxidoreductase (Deaminating) (No2) (13DAMPPOXNo2)
   2.5253e-06 prot_Q16853 [extracellular] + pmet_13DAMPPOX [cytosol] → 3-amino-propanal [cytosol] + H2O2 [cytosol] + NH4+ [cytosol]
   Genes: AOC3

30. 1, 3-Diaminopropane:Oxygen Oxidoreductase (Deaminating) (No3) (13DAMPPOXNo3)
   2.5253e-06 prot_O75106 [extracellular] + pmet_13DAMPPOX [cytosol] → 3-amino-propanal [cytosol] + H2O2 [cytosol] + NH4+ [cytosol]
   Genes: AOC2

31. (No1) (HMR_4330No1)
   3-oxopropanoate [mitochondria] + glutamate [mitochondria] + 9.5238e-06 prot_P80404 [extracellular] → AKG [mitochondria] + beta-alanine [mitochondria]
   Genes: ABAT

32. (reversible) (No1) (HMR_4330_REVNo1)
   AKG [mitochondria] + beta-alanine [mitochondria] + 9.5238e-06 prot_P80404 [extracellular] → 3-oxopropanoate [mitochondria] + glutamate [mitochondria]
   Genes: ABAT

33. (arm) (arm_HMR_4735)
   acrylyl-CoA + H2O → pmet_HMR_4735  (mitochondria)
   Genes: HADHA or EHHADH or ECHS1

34. (No1) (HMR_4735No1)
   2.3837e-06 prot_P40939 [extracellular] + pmet_HMR_4735 [mitochondria] → 3-hydroxypropionyl-CoA [mitochondria]
   Genes: HADHA

35. (reversible) (arm) (arm_HMR_4735_REV)
   3-hydroxypropionyl-CoA → pmet_HMR_4735_REV  (mitochondria)
   Genes: HADHA or EHHADH or ECHS1

36. (reversible) (No1) (HMR_4735_REVNo1)
   2.3837e-06 prot_P40939 [extracellular] + pmet_HMR_4735_REV [mitochondria] → acrylyl-CoA [mitochondria] + H2O [mitochondria]
   Genes: HADHA

37. (reversible) (No2) (HMR_4735_REVNo2)
   1.5288e-07 prot_Q08426 [extracellular] + pmet_HMR_4735_REV [mitochondria] → acrylyl-CoA [mitochondria] + H2O [mitochondria]
   Genes: EHHADH

38. (reversible) (No3) (HMR_4735_REVNo3)
   4.9017e-08 prot_P30084 [extracellular] + pmet_HMR_4735_REV [mitochondria] → acrylyl-CoA [mitochondria] + H2O [mitochondria]
   Genes: ECHS1

39. (No2) (HMR_4735No2)
   1.5288e-07 prot_Q08426 [extracellular] + pmet_HMR_4735 [mitochondria] → 3-hydroxypropionyl-CoA [mitochondria]
   Genes: EHHADH

40. (No3) (HMR_4735No3)
   4.9017e-08 prot_P30084 [extracellular] + pmet_HMR_4735 [mitochondria] → 3-hydroxypropionyl-CoA [mitochondria]
   Genes: ECHS1

Genes: SMOX, ALDH3A2, ALDH2, ALDH1B1, ALDH9A1, ALDH7A1, GAD1, GAD2, ABAT, UPB1, CARNS1, CNDP2, CNDP1, HADHA, EHHADH, ECHS1, AOC1, AOC3, AOC2